1929999.0 (lanl/friendlyNets): Valine, leucine and isoleucine degradation
Organism: Bacteroides sp. Phil13
6 reactions and 7 genes.
The model file names no subsystems; reactions are grouped by the subsystem or pathway that their identifiers have in BiGG, VMH, KEGG or MetaCyc, so a group may be only a fragment of its pathway.

1. Propanoyl-CoA:carbon-dioxide ligase (ADP-forming) (rxn01355_c0), EC 6.4.1.3
   Propionyl-CoA + ATP + H2CO3 → D-methylmalonyl-CoA + ADP + Phosphate + H+  (cytosol)
   Genes: WP_005786450.1 or WP_005808010.1 or WP_005776394.1

2. Methylmalonyl-CoA epimerase (rxn01996_c0), EC 5.1.99.1
   L-methylmalonyl-CoA ⇌ D-methylmalonyl-CoA  (cytosol)
   Genes: WP_005780623.1

3. L-Isoleucine:2-oxoglutarate aminotransferase (rxn01575_c0), EC 2.6.1.42
   L-Isoleucine + 2-Oxoglutarate ⇌ 3MOP + L-Glutamate  (cytosol)
   Genes: WP_005782453.1

4. L-Valine:2-oxoglutarate aminotransferase (rxn00903_c0), EC 2.6.1.42, 2.6.1.6
   L-Valine + 2-Oxoglutarate ⇌ L-Glutamate + 3-Methyl-2-oxobutanoate  (cytosol)
   Genes: WP_005782453.1

5. L-Leucine:2-oxoglutarate aminotransferase (rxn00806_c0), EC 2.6.1.42, 2.6.1.6, 2.6.1.67
   2-Oxoglutarate + L-Leucine ⇌ 4MOP + L-Glutamate  (cytosol)
   Genes: WP_005782453.1

6. (R)-Methylmalonyl-CoA CoA-carbonylmutase (rxn00602_c0), EC 5.4.99.2
   L-methylmalonyl-CoA ⇌ Succinyl-CoA  (cytosol)
   Genes: WP_005808421.1 or WP_005781369.1

Genes: WP_005786450.1, WP_005808010.1, WP_005776394.1, WP_005782453.1, WP_005780623.1, WP_005808421.1, WP_005781369.1